Degradation of aromatic compounds - Schlesneria sp. DSM 10557
KEGG pathway schl01220
Organism: Schlesneria sp. DSM 10557 (Prokaryotes > Bacteria > Planctomycetota > Schlesneria)
Projected from a reference pathway through KEGG orthologs, so not all of it need apply to this organism.
Only part of this genome's gene assignments is listed here.
Class: Pathway map

[Reactions]
- Catechol => 2-Hydroxymuconate semialdehyde. Catechol + Oxygen <=> 2-Hydroxymuconate semialdehyde (R00816, EC 1.13.11.2). Catalysed by catechol 2,3-dioxygenase: QJS52_06575.
- 4-Methylcatechol => 2-Hydroxy-5-methyl-cis,cis-muconic semialdehyde. 4-Methylcatechol + Oxygen <=> 2-Hydroxy-5-methyl-cis,cis-muconic semialdehyde (R05295, EC 1.13.11.2). Catalysed by catechol 2,3-dioxygenase: QJS52_06575.
- 3,4-Dihydroxybenzoate => 3-Carboxy-cis,cis-muconate. 3,4-Dihydroxybenzoate + Oxygen <=> 3-Carboxy-cis,cis-muconate (R01631, EC 1.13.11.3). Catalysed by protocatechuate 3,4-dioxygenase, beta subunit: QJS52_03235.
- 2,3-Dihydroxytoluene => 2-Hydroxy-6-keto-2,4-heptadienoate. 2,3-Dihydroxytoluene + Oxygen <=> 2-Hydroxy-6-keto-2,4-heptadienoate (R04089, EC 1.13.11.2). Catalysed by catechol 2,3-dioxygenase: QJS52_06575.
- epsilon-Caprolactone => 6-Hydroxyhexanoic acid. epsilon-Caprolactone + H2O <=> 6-Hydroxyhexanoic acid (R03751, EC 3.1.1.17). Catalysed by gluconolactonase: QJS52_03995, QJS52_22880.
- 3-Vinylcatechol => 2-Hydroxy-6-oxoocta-2,4,7-trienoate. 3-Vinylcatechol + Oxygen <=> 2-Hydroxy-6-oxoocta-2,4,7-trienoate (R05404, EC 1.13.11.2). Catalysed by catechol 2,3-dioxygenase: QJS52_06575.
- 1-Hydroxymethylnaphthalene => 1-Naphthaldehyde. 1-Hydroxymethylnaphthalene + NAD+ <=> 1-Naphthaldehyde + NADH + H+ (R06917, EC 1.1.1.1). Catalysed by alcohol dehydrogenase, propanol-preferring: adhP (QJS52_09920).
- (2-Naphthyl)methanol => 2-Naphthaldehyde. (2-Naphthyl)methanol + NAD+ <=> 2-Naphthaldehyde + NADH + H+ (R06927, EC 1.1.1.1). Catalysed by alcohol dehydrogenase, propanol-preferring: adhP.
